phosphopantothenate biosynthesis II in an organism or community that the file does not name
Subsystem of gapseq_com (YunliEricHsieh/IMIC), a genome-scale metabolic model of an organism or community that the file does not name. It holds 3 reactions and 5 genes.
The model file names no subsystems; reactions are grouped by the subsystem or pathway that their identifiers have in BiGG, VMH, KEGG or MetaCyc, so a group may be only a fragment of its pathway.

- ATP-c0 + Pantetheine-c0 → H+-c0 + Phosphopantetheine-c0 + ADP-c0 in the c 8. ATP:pantothenate 4'-phosphotransferase, encoded by HLX50_12595 or HLX50_12600.
- ATP-c0 + N-Pantothenoylcysteine-c0 → H+-c0 + ADP-c0 + (R)-4'-Phosphopantothenoyl-L-cysteine-c0 in the c 8. ATP:pantothenate 4'-phosphotransferase, encoded by HLX50_01270.
- ATP-c0 + PAN-c0 → H+-c0 + ADP-c0 + 4-phosphopantothenate-c0 in the c 8. ATP:pantothenate 4'-phosphotransferase, encoded by HLX50_02890 or HLX50_04960.